One subsystem of Path2Models BMID000000142144, a genome-scale metabolic model of Mycoplasma haemofelis (strain Ohio2): 4 reactions and 3 genes.
The model assigns no subsystems; reactions are grouped by the KEGG pathway of their KEGG reaction, so a group may be only a fragment of its pathway. Arrows are two-way because the pipeline did not curate directions.

1. CDP-diacylglycerol:sn-glycerol-3-phosphate 3-phosphatidyltransferase, EC 2.7.8.5
   H(+) + CMP + 3-(3-sn-phosphatidyl)-sn-glycerol 1-phosphate <-> a CDP-diacylglycerol + sn-glycerol 3-phosphate(2-)  (intracellular)
   Genes: MHF_1193

2. CTP:phosphatidate cytidyltransferase, EC 2.7.7.41
   H(+) + diphosphate(3-) + a CDP-diacylglycerol <-> H(+) + a 1,2-diacylglycerol-3-phosphate + CTP(3-)  (intracellular)
   Genes: MHF_0155

3. CDP-diacylglycerol:phosphatidylglycerol 3-phosphatidyltransferase, EC 2.7.8.-, 2.7.8.5
   H(+) + CMP + a cardiolipin <-> a CDP-diacylglycerol + sn-glycerol 3-phosphate(2-)  (intracellular)
   Genes: MHF_0012

4. R07390, EC 2.7.8.-
   alditol + a cardiolipin <-> 2 sn-glycerol 3-phosphate(2-)  (intracellular)
   Genes: MHF_0012

Subsystem: Glycerophospholipid metabolism